One subsystem of iRM588 (opencobra/m_model_collection), a genome-scale metabolic model of Geobacter sulfurreducens PCA: 46 reactions and 141 genes.
The model file names no subsystems; reactions are grouped by the subsystem or pathway that their identifiers have in BiGG, VMH, KEGG or MetaCyc, so a group may be only a fragment of its pathway.

reaction | equation | compartment | EC | gene rule | PMID
ACt2 | h [extracellular] + ac [extracellular] <=> ac [cytoplasm] + h [cytoplasm] | several | - | GSU1070 or GSU2352 or GSU1068 | -
Calcium efflux  via ABC system | h2o [cytoplasm] + atp [cytoplasm] + ca2 [cytoplasm] => pi [cytoplasm] + h [cytoplasm] + adp [cytoplasm] + ca2 [extracellular] | several | 3.6.3, 3.6.3.8 | GSU1678 | -
CITt6 | cit [extracellular] + h [extracellular] <=> h [cytoplasm] + cit [cytoplasm] | several | - | - | -
Cobalt (Co+2) transport via diffusion (extracellular to cytoplasm) | cobalt2 [cytoplasm] <=> cobalt2 [extracellular] | several | - | GSU3322 or GSU1399 | -
Major Facilitator(MFS) TCDB:2.A.1.14.6 | cl [extracellular] <=> cl [cytoplasm] | several | - | GSU2363 | -
Copper transport via ABC system | h2o [cytoplasm] + atp [cytoplasm] + cu2 [extracellular] => cu2 [cytoplasm] + pi [cytoplasm] + h [cytoplasm] + adp [cytoplasm] | several | 3.6.3.4 | GSU2452 or GSU3398 or GSU3399 or GSU3400 | -
Iron (II) transport via ABC system | h2o [cytoplasm] + atp [cytoplasm] + fe2 [extracellular] => pi [cytoplasm] + fe2 [cytoplasm] + h [cytoplasm] + adp [cytoplasm] | several | - | GSU3268 or GSU1380 | -
Formate transport in via proton symport | for [extracellular] + h [extracellular] <=> h [cytoplasm] + for [cytoplasm] | several | - | - | -
FUMt4 | 3 h [extracellular] + fum [extracellular] => fum [cytoplasm] + 3 h [cytoplasm] | several | - | - | - Closed in the default model.
SUCFUMtdc | succ [cytoplasm] + fum [extracellular] <=> fum [cytoplasm] + succ [extracellular] | several | - | GSU2751 | -
L-glutamine transport via ABC system | h2o [cytoplasm] + gln-L [extracellular] + atp [cytoplasm] => pi [cytoplasm] + h [cytoplasm] + adp [cytoplasm] + gln-L [cytoplasm] | several | 3.6.3.21 | GSU0800 or GSU2649 or GSU0799 or GSU2650 or GSU0798 or GSU2651 | -
GLYt6 | gly [extracellular] + h [extracellular] <=> h [cytoplasm] + gly [cytoplasm] | several | - | GSU2951 or GSU2950 | -
H2Ot5 | h2o [extracellular] <=> h2o [cytoplasm] | several | - | - | -
Hydrogen transport | h2 [cytoplasm] <=> h2 [extracellular] | several | - | - | -
L-isoleucine transport via ABC system | h2o [cytoplasm] + atp [cytoplasm] + ile-L [extracellular] => pi [cytoplasm] + ile-L [cytoplasm] + h [cytoplasm] + adp [cytoplasm] | several | - | GSU3391 or GSU3392 or GSU3393 or GSU3394 or GSU2005 or GSU2006 or GSU2007 or GSU2008 or GSU2009 or GSU1730 or GSU1731 or GSU1732 or GSU1733 or GSU1734 or GSU1735 or GSU3401 or GSU3404 or GSU3405 or GSU3406 | -
L__LACt4 | lac-L [extracellular] + h [extracellular] => h [cytoplasm] + lac-L [cytoplasm] | several | - | GSU0226 or GSU1622 | -
L-leucine transport via ABC system | h2o [cytoplasm] + atp [cytoplasm] + leu-L [extracellular] => leu-L [cytoplasm] + pi [cytoplasm] + h [cytoplasm] + adp [cytoplasm] | several | - | GSU3391 or GSU3392 or GSU3393 or GSU3394 or GSU2005 or GSU2006 or GSU2007 or GSU2008 or GSU2009 or GSU1730 or GSU1731 or GSU1732 or GSU1733 or GSU1734 or GSU1735 or GSU3401 or GSU3404 or GSU3405 or GSU3406 | -
MALt6 | h [extracellular] + mal-L [extracellular] <=> mal-L [cytoplasm] + h [cytoplasm] | several | - | - | -
Magnesium transport in/out via permease (no H+) | mg2 [cytoplasm] <=> mg2 [extracellular] | several | - | GSU3322 or GSU1399 | -
Manganese transport via ABC system | h2o [cytoplasm] + atp [cytoplasm] + mn2 [extracellular] => mn2 [cytoplasm] + pi [cytoplasm] + h [cytoplasm] + adp [cytoplasm] | several | 3.6.3.35 | GSU2986 or GSU2984 or GSU2985 | -
Molybdate transport via ABC system | h2o [cytoplasm] + atp [cytoplasm] + mobd [extracellular] => mobd [cytoplasm] + pi [cytoplasm] + h [cytoplasm] + adp [cytoplasm] | several | 3.6.3.29 | GSU2960 or GSU2961 or GSU2962 or GSU2964 | -
Phosphate transport via ABC system | h2o [cytoplasm] + atp [cytoplasm] + pi [extracellular] => 2 pi [cytoplasm] + h [cytoplasm] + adp [cytoplasm] | several | 3.6.3.27 | GSU1096 or GSU1097 or GSU1098 or GSU1099 | -
PIt6 | h [extracellular] + pi [extracellular] <=> pi [cytoplasm] + h [cytoplasm] | several | - | GSU0389 | -
Pyrophosphate energized proton pump | h2o [cytoplasm] + ppi [cytoplasm] => 2 pi [cytoplasm] + h [extracellular] | several | 3.6.1.1 | GSU3291 | -
Sulfate transport in via proton symport | so4 [extracellular] + h [extracellular] => h [cytoplasm] + so4 [cytoplasm] | several | - | GSU2312 | -
Sulfate transport via ABC system | h2o [cytoplasm] + atp [cytoplasm] + so4 [extracellular] => pi [cytoplasm] + h [cytoplasm] + adp [cytoplasm] + so4 [cytoplasm] | several | 3.6.3.25 | GSU1349 or GSU1346 or GSU1347 or GSU1348 | -
URAt6 | ura [extracellular] + h [extracellular] <=> h [cytoplasm] + ura [cytoplasm] | several | - | GSU0932 | -
L-valine transport via ABC system | h2o [cytoplasm] + val-L [extracellular] + atp [cytoplasm] => pi [cytoplasm] + h [cytoplasm] + adp [cytoplasm] + val-L [cytoplasm] | several | - | GSU3391 or GSU3392 or GSU3393 or GSU3394 or GSU2005 or GSU2006 or GSU2007 or GSU2008 or GSU2009 or GSU1730 or GSU1731 or GSU1732 or GSU1733 or GSU1734 or GSU1735 or GSU3401 or GSU3404 or GSU3405 or GSU3406 | -
VALt6 | val-L [extracellular] + h [extracellular] <=> h [cytoplasm] + val-L [cytoplasm] | several | - | GSU0768 | -
Cadmium transport out via ABC system | h2o [cytoplasm] + cd2 [cytoplasm] + atp [cytoplasm] => pi [cytoplasm] + cd2 [extracellular] + h [cytoplasm] + adp [cytoplasm] | several | 3.6.3.3, 3.6.3.46 | GSU3398 or GSU3399 or GSU3400 or GSU2147 or GSU2325 | -
CD2abc2 | h2o [cytoplasm] + cd2 [extracellular] + atp [cytoplasm] => adp [cytoplasm] + pi [cytoplasm] + h [cytoplasm] + cd2 [cytoplasm] | several | 3.6.3.46 | GSU2147 or GSU2325 | -
CYOR1m | mql7 [cytoplasm] + 2 ficytc [cytoplasm] => mqn7 [cytoplasm] + 2 focytc [cytoplasm] + h [cytoplasm] + h [extracellular] | several | - | GSU1215 or GSU1216 or GSU1640 or GSU1641 | -
HDH2 | mqn7 [cytoplasm] + 2 h [cytoplasm] + h2 [cytoplasm] => mql7 [cytoplasm] + 2 h [extracellular] | several | - | GSU0782 or GSU0783 or GSU0784 or GSU0785 | -
PSRED3 | ss [extracellular] + mql7 [cytoplasm] + 2 h [extracellular] => mqn7 [cytoplasm] + 2 h2s [extracellular] | several | - | GSU0085 or GSU0087 or GSU0088 or GSU0089 or GSU0090 or GSU0091 or GSU0092 | -
NADH5 | mqn7 [cytoplasm] + 3 h [cytoplasm] + nadh [cytoplasm] => mql7 [cytoplasm] + nad [cytoplasm] + 2 h [extracellular] | several | - | GSU0843 or GSU2095 or GSU0734 or GSU0739 or GSU0740 or GSU0741 or GSU0742 or GSU0743 or GSU0745 or GSU0794 or GSU0338 or GSU0339 or GSU0340 or GSU0341 or GSU0342 or GSU0343 or GSU0344 or GSU0345 or GSU0346 or GSU0347 or GSU0348 or GSU0349 or GSU0350 or GSU0351 or GSU3429 or GSU3430 or GSU3431 or GSU3432 or GSU3433 or GSU3434 or GSU3436 or GSU3439 or GSU3441 or GSU3443 or GSU3444 or GSU3445 | -
NADPH5 | mqn7 [cytoplasm] + nadph [cytoplasm] + 3 h [cytoplasm] => mql7 [cytoplasm] + nadp [cytoplasm] + 2 h [extracellular] | several | - | GSU0509 or GSU0510 | -
Kt6 | k [extracellular] + h [extracellular] => h [cytoplasm] + k [cytoplasm] | several | - | GSU1016 or GSU1204 or GSU2759 or GSU2485 or GSU2350 or GSU3346 | -
NH4t3 | nh4 [extracellular] + k [cytoplasm] => k [extracellular] + nh4 [cytoplasm] | several | - | GSU0940 or GSU1221 | -
Ktabc | h2o [cytoplasm] + k [extracellular] + atp [cytoplasm] => pi [cytoplasm] + k [cytoplasm] + adp [cytoplasm] + h [extracellular] | several | - | GSU2480 or GSU2481 or GSU2482 | -
NAt7 | na1 [cytoplasm] + h [extracellular] => h [cytoplasm] + na1 [extracellular] | several | - | GSU1203 or GSU2303 or GSU2338 or GSU2343 or GSU0261 | -
Phosphate transport in/out via three Na+ symporter | pi [extracellular] + 3 na1 [extracellular] <=> pi [cytoplasm] + 3 na1 [cytoplasm] | several | - | GSU1742 | -
PROt5 | pro-L [extracellular] + na1 [extracellular] <=> pro-L [cytoplasm] + na1 [cytoplasm] | several | - | GSU0518 | -
Nickel transport via ABC system | ni2 [extracellular] + h2o [cytoplasm] + atp [cytoplasm] => pi [cytoplasm] + h [cytoplasm] + adp [cytoplasm] + ni2 [cytoplasm] | several | 3.6.3.24 | GSU3398 or GSU3399 or GSU3400 or GSU1433 or GSU1434 or GSU1435 or GSU2623 or GSU2624 | -
Nickel transport in/out via permease(noH+) | ni2 [cytoplasm] <=> ni2 [extracellular] | several | - | GSU3322 or GSU1399 | -
ZN2abc1 | h2o [cytoplasm] + atp [cytoplasm] + zn2 [cytoplasm] => pi [cytoplasm] + h [cytoplasm] + adp [cytoplasm] + zn2 [extracellular] | several | - | GSU3398 or GSU3399 or GSU3400 | -
ZN2abc2 | h2o [cytoplasm] + zn2 [extracellular] + atp [cytoplasm] => pi [cytoplasm] + h [cytoplasm] + adp [cytoplasm] + zn2 [cytoplasm] | several | - | GSU2986 or GSU2984 or GSU2985 | -

Genes: GSU1070, GSU2352, GSU1068, GSU1678, GSU3398, GSU3399, GSU3400, GSU2147, GSU2325, GSU3322, GSU1399, GSU1215, GSU1216, GSU1640, GSU1641, GSU2363, GSU2452, GSU3268, GSU1380, GSU0800, GSU2649, GSU0799, GSU2650, GSU0798, GSU2651, GSU2951, GSU2950, GSU0782, GSU0783, GSU0784, GSU0785, GSU3391, GSU3392, GSU3393, GSU3394, GSU2005, GSU2006, GSU2007, GSU2008, GSU2009, GSU1730, GSU1731, GSU1732, GSU1733, GSU1734, GSU1735, GSU3401, GSU3404, GSU3405, GSU3406, GSU1016, GSU1204, GSU2759, GSU2485, GSU2350, GSU3346, GSU2480, GSU2481, GSU2482, GSU0226, GSU1622, GSU2986, GSU2984, GSU2985, GSU2960, GSU2961, GSU2962, GSU2964, GSU0843, GSU2095, GSU0734, GSU0739, GSU0740, GSU0741, GSU0742, GSU0743, GSU0745, GSU0794, GSU0338, GSU0339, GSU0340, GSU0341, GSU0342, GSU0343, GSU0344, GSU0345, GSU0346, GSU0347, GSU0348, GSU0349, GSU0350, GSU0351, GSU3429, GSU3430, GSU3431, GSU3432, GSU3433, GSU3434, GSU3436, GSU3439, GSU3441, GSU3443, GSU3444, GSU3445, GSU0509, GSU0510, GSU1203, GSU2303, GSU2338, GSU2343, GSU0261, GSU0940, GSU1221, GSU1433, GSU1434, GSU1435, GSU2623, GSU2624, GSU1096, GSU1097, GSU1098, GSU1099, GSU0389, GSU1742, GSU3291, GSU0518, GSU0085, GSU0087, GSU0088, GSU0089, GSU0090, GSU0091, GSU0092, GSU2312, GSU2751, GSU1349, GSU1346, GSU1347, GSU1348, GSU0932, GSU0768

Subsystem: Transport